(S)-lactate fermentation to propanoate, acetate and hydrogen in an organism or community that the file does not name
Subsystem of Onthocola_B_stercoravium_corn_gapFilled_adapted (ParkinsonLab/Chicken_microbiome), a genome-scale metabolic model of an organism or community that the file does not name. It holds 3 reactions and 3 genes.

1. ATP:acetate phosphotransferase, EC 2.7.2.1
   ATP + Acetate ⇌ ADP + Acetylphosphate  (cytosol)
   Genes: k141_237_7413_8591

2. (S)-Lactate:NAD+ oxidoreductase, EC 1.1.1.27
   NAD + L-Lactate ⇌ H+ + Pyruvate + NADH  (cytosol)
   Genes: k141_118_649_1551 or k141_86_2759_1875

3. 3-Mercaptolactate:NAD+ oxidoreductase, EC 1.1.1.27
   NAD + 3-Mercaptolactate ⇌ H+ + NADH + Mercaptopyruvate  (cytosol)
   Genes: k141_118_649_1551 or k141_86_2759_1875

Genes: k141_237_7413_8591, k141_118_649_1551, k141_86_2759_1875